Pyrimidine metabolism in Ligilactobacillus aviarius
Subsystem of Lactobacillus aviarius strain UMNLAv4 (Tjmoutinho/Lactobacillus), a genome-scale metabolic model of Ligilactobacillus aviarius. It holds 36 reactions and 31 genes.
The model file names no subsystems; reactions are grouped by the subsystem or pathway that their identifiers have in BiGG, VMH, KEGG or MetaCyc, so a group may be only a fragment of its pathway.

1. ATP:CMP phosphotransferase, EC 2.7.4.14, 2.7.4.25
   ATP + CMP + H+ <-> ADP + CDP  (cytosol)
   Genes: 1606__SBML_DOT7SBML_DOT__peg_._1315

2. 2'-Deoxycytidine diphosphate:oxidized-thioredoxin 2'-oxidoreductase, EC 1.17.4.1
   CDP + trdrd -> H2O + dCDP + trdox  (cytosol)
   Genes: 1606__SBML_DOT7SBML_DOT__peg_._205 and 1606__SBML_DOT7SBML_DOT__peg_._206 and 1606__SBML_DOT7SBML_DOT__peg_._207

3. ATP:dCMP phosphotransferase, EC 2.7.4.14, 2.7.4.25
   ATP + H+ + dCMP <-> ADP + dCDP  (cytosol)
   Genes: 1606__SBML_DOT7SBML_DOT__peg_._1315

4. NADPH:oxidized-thioredoxin oxidoreductase, EC 1.6.4.5, 1.8.1.9
   NADPH + H+ + trdox <-> NADP + trdrd  (cytosol)
   Genes: 1606__SBML_DOT7SBML_DOT__peg_._1413 or 1606__SBML_DOT7SBML_DOT__peg_._89

5. 2'-Deoxyuridine 5'-diphosphate:oxidized-thioredoxin 2'-oxidoreductase, EC 1.17.4.1
   UDP + trdrd -> H2O + dUDP + trdox  (cytosol)
   Genes: 1606__SBML_DOT7SBML_DOT__peg_._205 and 1606__SBML_DOT7SBML_DOT__peg_._206 and 1606__SBML_DOT7SBML_DOT__peg_._207

6. ATP:dUMP phosphotransferase, EC 2.7.4.4, 2.7.4.9
   ATP + H+ + dUMP <-> ADP + dUDP  (cytosol)
   Genes: 1606__SBML_DOT7SBML_DOT__peg_._924

7. 2'-Deoxyuridine 5'-triphosphate:oxydized-thioredoxin 2'-oxidoreductase, EC 1.17.4.2
   CTP + trdrd -> H2O + dCTP + trdox  (cytosol)

8. Cytosine aminohydrolase, EC 3.5.4.1
   H2O + H+ + Cytosine -> NH3 + Uracil  (cytosol)
   Genes: 1606__SBML_DOT7SBML_DOT__peg_._1423

9. uracil hydro-lyase (adding D-ribose 5-phosphate;pseudouridine-5'-phosphate-forming), EC 3.2.-.-, 4.2.1.70
   Uracil + ribose-5-phosphate -> H2O + Pseudouridine 5'-phosphate  (cytosol)
   Genes: 1606__SBML_DOT7SBML_DOT__peg_._1320 and 1606__SBML_DOT7SBML_DOT__peg_._263 and 1606__SBML_DOT7SBML_DOT__peg_._410

10. UMP:diphosphate phospho-alpha-D-ribosyltransferase, EC 2.4.2.9
   Uracil + PRPP -> PPi + H+ + UMP  (cytosol)
   Genes: 1606__SBML_DOT7SBML_DOT__peg_._262 and 1606__SBML_DOT7SBML_DOT__peg_._758

11. GTP:uridine 5'-phosphotransferase, EC 2.7.1.48
   GTP + Uridine <-> GDP + H+ + UMP  (cytosol)
   Genes: 1606__SBML_DOT7SBML_DOT__peg_._1365

12. ATP:UMP phosphotransferase, EC 2.7.4.14, 2.7.4.22, 2.7.4.4
   ATP + H+ + UMP <-> ADP + UDP  (cytosol)
   Genes: (1606__SBML_DOT7SBML_DOT__peg_._102 or 1606__SBML_DOT7SBML_DOT__peg_._144) or 1606__SBML_DOT7SBML_DOT__peg_._924

13. ATP:uridine 5'-phosphotransferase, EC 2.7.1.48
   ATP + Uridine <-> ADP + H+ + UMP  (cytosol)
   Genes: 1606__SBML_DOT7SBML_DOT__peg_._1365

14. ITP:uridine 5'-phosphotransferase, EC 2.7.1.48
   ITP + Uridine <-> H+ + IDP + UMP  (cytosol)
   Genes: 1606__SBML_DOT7SBML_DOT__peg_._1365

15. ITP:cytidine 5'-phosphotransferase, EC 2.7.1.48
   ITP + Cytidine <-> CMP + H+ + IDP  (cytosol)
   Genes: 1606__SBML_DOT7SBML_DOT__peg_._1315

16. dCMP aminohydrolase, EC 3.5.4.12
   H2O + H+ + dCMP -> NH3 + dUMP  (cytosol)
   Genes: 1606__SBML_DOT7SBML_DOT__peg_._347

17. ATP:deoxyuridine 5'-phosphotransferase, EC 2.7.1.21
   ATP + Deoxyuridine <-> ADP + H+ + dUMP  (cytosol)
   Genes: 1606__SBML_DOT7SBML_DOT__peg_._754

18. 5,10-Methylenetetrahydrofolate:dUMP C-methyltransferase, EC 2.1.1.45
   5-10-Methylenetetrahydrofolate + dUMP -> dTMP + Dihydrofolate  (cytosol)
   Genes: 1606__SBML_DOT7SBML_DOT__peg_._1306

19. ATP:thymidine 5'-phosphotransferase, EC 2.7.1.21
   ATP + Thymidine <-> ADP + H+ + dTMP  (cytosol)
   Genes: 1606__SBML_DOT7SBML_DOT__peg_._754

20. ATP:dTMP phosphotransferase, EC 2.7.4.12, 2.7.4.13, 2.7.4.9
   ATP + H+ + dTMP <-> ADP + dTDP  (cytosol)
   Genes: 1606__SBML_DOT7SBML_DOT__peg_._216

21. Orotidine-5'-phosphate:diphosphate phospho-alpha-D-ribosyl-transferase, EC 2.4.2.10
   PRPP + Orotate -> PPi + H+ + Orotidylic acid  (cytosol)
   Genes: 1606__SBML_DOT7SBML_DOT__peg_._255 or 1606__SBML_DOT7SBML_DOT__peg_._270

22. orotidine-5'-phosphate carboxy-lyase (UMP-forming), EC 4.1.1.23
   H+ + Orotidylic acid -> CO2 + UMP  (cytosol)
   Genes: 1606__SBML_DOT7SBML_DOT__peg_._256

23. (S)-Dihydroorotate amidohydrolase, EC 3.5.2.3
   H2O + S-Dihydroorotate <-> H+ + N-Carbamoyl-L-aspartate  (cytosol)
   Genes: 1606__SBML_DOT7SBML_DOT__peg_._260

24. GTP:cytidine 5'-phosphotransferase, EC 2.7.1.-, 2.7.1.48
   GTP + Cytidine <-> GDP + CMP + H+  (cytosol)
   Genes: 1606__SBML_DOT7SBML_DOT__peg_._1365

25. 2',3'-Cyclic CMP 3'-nucleotidohydrolase, EC 3.1.4.16
   H2O + 2',3'-Cyclic CMP -> H+ + 3'-CMP  (cytosol)
   Genes: 1606__SBML_DOT7SBML_DOT__peg_._125

26. 2',3'-Cyclic UMP 3'-nucleotidohydrolase, EC 3.1.4.16
   H2O + 2',3'-Cyclic UMP -> H+ + 3'-UMP  (cytosol)
   Genes: 1606__SBML_DOT7SBML_DOT__peg_._125

27. UTP:L-glutamine amido-ligase (ADP-forming), EC 6.3.4.2
   H2O + ATP + L-Glutamine + UTP -> ADP + Phosphate + L-Glutamate + CTP + 2 H+  (cytosol)
   Genes: 1606__SBML_DOT7SBML_DOT__peg_._82

28. UTP:ammonia ligase(ADP-forming), EC 6.3.4.2
   ATP + NH3 + UTP <-> ADP + Phosphate + CTP + 2 H+  (cytosol)
   Genes: 1606__SBML_DOT7SBML_DOT__peg_._82

29. 5-Methylcytosine aminohydrolase, EC 3.5.4.1
   H2O + H+ + 5-Methylcytosine -> NH3 + Thymine  (cytosol)
   Genes: 1606__SBML_DOT7SBML_DOT__peg_._1423

30. hydrogen-carbonate:L-glutamine amido-ligase (ADP-forming, carbamate-phosphorylating), EC 6.3.5.5
   H2O + 2 ATP + L-Glutamine + H2CO3 -> 2 ADP + Phosphate + L-Glutamate + 2 H+ + Carbamoylphosphate  (cytosol)
   Genes: 1606__SBML_DOT7SBML_DOT__peg_._258 and 1606__SBML_DOT7SBML_DOT__peg_._259

31. Carbamoyl-phosphate:L-aspartate carbamoyltransferase, EC 2.1.3.2
   L-Aspartate + Carbamoylphosphate -> Phosphate + H+ + N-Carbamoyl-L-aspartate  (cytosol)
   Genes: 1606__SBML_DOT7SBML_DOT__peg_._261

32. ATP:cytidine 5'-phosphotransferase, EC 2.7.1.-, 2.7.1.213, 2.7.1.48
   ATP + Cytidine <-> ADP + CMP + H+  (cytosol)
   Genes: 1606__SBML_DOT7SBML_DOT__peg_._1365

33. UTP:cytidine 5'-phosphotransferase, EC 2.7.1.48
   UTP + Cytidine <-> UDP + CMP + H+  (cytosol)
   Genes: 1606__SBML_DOT7SBML_DOT__peg_._1365

34. Deoxycytidine aminohydrolase, EC 3.5.4.14, 3.5.4.5
   H2O + H+ + Deoxycytidine -> NH3 + Deoxyuridine  (cytosol)
   Genes: 1606__SBML_DOT7SBML_DOT__peg_._319

35. Cytidine aminohydrolase, EC 3.5.4.5
   H2O + H+ + Cytidine -> NH3 + Uridine  (cytosol)
   Genes: 1606__SBML_DOT7SBML_DOT__peg_._319

36. dUTP nucleotidohydrolase, EC 3.6.1.19, 3.6.1.23
   H2O + dUTP -> PPi + 2 H+ + dUMP  (cytosol)
   Genes: 1606__SBML_DOT7SBML_DOT__peg_._1013